Pyrimidine catabolism in Streptococcus pneumoniae GA58771
Subsystem of AGORA2 Streptococcus pneumoniae GA58771, a genome-scale metabolic model of Streptococcus pneumoniae GA58771, version 2.01. It holds 7 reactions and 7 genes.

1. DCMP Deaminase, EC 3.5.4.12
   dCMP + H2O + H+ <=> dUMP + Ammonium  (cytosol)
   Genes: CN44_RS06570

2. Deoxycytidine Deaminase, EC 3.5.4.5
   Deoxycytidine + H2O + H+ => Deoxyuridine + Ammonium  (cytosol)
   Genes: CN44_RS08150

3. NAD dependent dihydoorotic acid dehydrogenase
   (S)-dihydroorotate + NAD+ => H+ + NADH + Orotate  (cytosol)
   Genes: 1105121.3.1179_10.peg or 1105121.3.1180_11.peg

4. DUTP Diphosphatase, EC 3.6.1.-, 3.6.1.23, 3.6.1.9
   dUTP + H2O => dUMP + H+ + Diphosphate  (cytosol)
   Genes: CN44_RS03470

5. Cytidine Deaminase, EC 3.5.4.5
   Cytidine + H2O + H+ => Ammonium + Uridine  (cytosol)
   Genes: CN44_RS08150

6. Pyrimidine-Nucleoside Phosphorylase (Uracil), EC 2.4.2.2, 2.4.2.3
   phosphate + Uridine <=> alpha-D-Ribose 1-phosphate + uracil  (cytosol)
   Genes: CN44_RS08140 or CN44_RS03695

7. pyrimidine nucleoside phosphorylase cytosine, EC 2.4.2.2
   cytosine + alpha-D-Ribose 1-phosphate <=> Cytidine + phosphate  (cytosol)
   Genes: CN44_RS08140